humanGEM (SysBioChalmers/EnzymeConstrained_humanModels): Cholesterol biosynthesis 2
Organism: Homo sapiens
4 reactions and 3 genes.

1. HMR_1533, EC 1.3.1.72
   5alpha-cholesta-7,24-dien-3beta-ol + H+ + NADPH => lathosterol + NADP+  (cytosol)
   Genes: DHCR24
   Evidence: PMID 7946524

2. HMR 1557 (HMR_1557), EC 1.14.21.6
   H+ + lathosterol + NADH + O2 => 2 H2O + NAD+ + provitamin D3  (cytosol)
   Genes: SC5D
   Evidence: PMID 11731337, 7946524

3. Cholesterol:NADP+ Delta7-Oxidoreductase (HMR_1565), EC 1.3.1.21
   H+ + NADPH + provitamin D3 => cholesterol + NADP+  (cytosol)
   Genes: DHCR7
   Evidence: PMID 15670717, 7946524, 9465114

4. HMR_1558, EC 1.14.21.6
   H+ + lathosterol + NADPH + O2 => 2 H2O + NADP+ + provitamin D3  (cytosol)
   Genes: SC5D
   Evidence: PMID 11731337, 7946524